One subsystem of alpha_day_rs (Subasree514/Flux_Simulations), a genome-scale metabolic model of an organism or community that the file does not name: 15 reactions.

1. 6.2.1.34-RXN
   ATP + CO-A + FERULIC-ACID → AMP + FERULOYL-COA + PPi  (plastid)

2. FERULIC_ACID_pc
   FERULIC-ACID [plastid] ⇌ FERULIC-ACID [cytoplasm]

3. 6.2.1.34-RXN
   ATP + CO-A + FERULIC-ACID → AMP + FERULOYL-COA + PPi  (cytoplasm)

4. RXN-1121
   FERULIC-ACID + NADPH + OXYGEN-MOLECULE + H+ → 5-HYDROXY-FERULIC-ACID + NADP + H2O  (cytoplasm)

5. Phenylalanine Ammonia Lyase, EC 4.3.1.24
   L-Phenylalanine ⇌ NH3 + cinnamate  (cytoplasm)

6. TRANS-CINNAMATE-4-MONOOXYGENASE-RXN, EC 1.14.13.11
   cinnamate + NADPH + OXYGEN-MOLECULE + H+ → COUMARATE + NADP + H2O  (cytoplasm)

7. 4-COUMARATE--COA-LIGASE-RXN, EC 6.2.1.12
   ATP + COUMARATE + CO-A → AMP + PPi + P-COUMAROYL-COA  (cytoplasm)

8. 2.3.1.133-RXN
   P-COUMAROYL-COA + SHIKIMATE → CO-A + trans-5-O-(4-coumaroyl)shikimate  (cytoplasm)

9. RXN-2621, EC 2.3.1.-
   CAFFEOYLSHIKIMATE + CO-A → CAFFEOYL-COA + SHIKIMATE  (cytoplasm)

10. RXN-2581, EC 1.14.13.36
   trans-5-O-(4-coumaroyl)shikimate + NADPH + OXYGEN-MOLECULE + H+ → CAFFEOYLSHIKIMATE + NADP + H2O  (cytoplasm)

11. RXN-1103, EC 1.14.13.-
   COUMARATE + NADPH + OXYGEN-MOLECULE + H+ → trans-caffeate + NADP + H2O  (cytoplasm)

12. RXN-1104, EC 2.1.1.68
   trans-caffeate + S-ADENOSYLMETHIONINE → ADENOSYL-HOMO-CYS + FERULIC-ACID + H+  (cytoplasm)

13. RXN-8871, EC 3.7.1.-
   COUMARATE + H2O → 4-HYDROXYBENZALDEHYDE + Acetate  (cytoplasm)

14. HYPO Syringaldehyde biosynthesis
   SINAPATE + H2O → Acetate + SYRINGALDEHYDE  (cytoplasm)

15. HYPO Syringicacid biosynthesis
   NAD + SYRINGALDEHYDE + H2O → NADH + 2 H+ + Syringic acid  (cytoplasm)

Subsystem: Phenylpropanoid Derivative Biosynthesis